A KEGG organism pathway
Organism: Lactobacillus johnsonii N6.2 (Prokaryotes > Bacteria > Bacilli > Lactobacillus)
The steps and any description are KEGG's general ones. This genome's genes are matched to them by orthology.

## Reactions
NADPH + Glutathione disulfide => NADP+ + Glutathione. 2 Glutathione + NADP+ <=> Glutathione disulfide + NADPH + H+ (R00115, EC 1.8.1.7). Catalysed by glutathione reductase (NADPH): T285_00250.
Cys-Gly => Glycine + L-Cysteine. Cys-Gly + H2O <=> L-Cysteine + Glycine (R00899, EC 3.4.11.2). Catalysed by aminopeptidase N: T285_03375.
R-S-Cysteinylglycine => S-Substituted L-cysteine + Glycine. R-S-Cysteinylglycine + H2O <=> S-Substituted L-cysteine + Glycine (R04951, EC 3.4.11.2). Catalysed by aminopeptidase N: T285_03375.
NADP+ => NADPH. 6-Phospho-D-gluconate + NADP+ <=> D-Ribulose 5-phosphate + CO2 + NADPH + H+ (R01528, EC 1.1.1.44). Catalysed by 6-phosphogluconate dehydrogenase: T285_09125.
NADP+ => NADPH. beta-D-Glucose 6-phosphate + NADP+ <=> D-Glucono-1,5-lactone 6-phosphate + NADPH + H+ (R02736, EC 1.1.1.363, 1.1.1.49). Catalysed by glucose-6-phosphate 1-dehydrogenase: T285_02325.
L-Ornithine => Putrescine. L-Ornithine <=> Putrescine + CO2 (R00670, EC 4.1.1.17). Catalysed by ornithine decarboxylase: T285_09085.

Name of this pathway: Glutathione metabolism - Lactobacillus johnsonii N6.2
KEGG pathway ljn00480
Class: Metabolism > Metabolism of other amino acids
